Amino Acid Metabolism in an organism or community that the file does not name
Subsystem of SRR9222231.asm1 (Gibbons-Lab/2021_microbiome_course_data), a genome-scale metabolic model of an organism or community that the file does not name. It holds 33 reactions and 17 genes.
The model file names no subsystems; reactions are grouped by the subsystem or pathway that their identifiers have in BiGG, VMH, KEGG or MetaCyc, so a group may be only a fragment of its pathway.

reaction | equation | compartment | EC | gene rule | PMID
2 methylbutanal dehydrogenase acid forming | 2 methylbutyraldehyde + H2O + NAD+ <-> 2 methyl butanoic acid + 2 H+ + NADH | cytosol | - | - | -
O3-Acetyl-L-serine acetate-lyase (adding hydrogen sulfide) | O-Acetyl-L-serine + Reduced thioredoxin + Thiosulfate -> Acetate + L-Cysteine + Sulfite + Oxidized thioredoxin + H+ | cytosol | - | k79_97_8 | -
Aspartate transaminase | 2-Oxoglutarate + L-Cysteine -> L-Glutamate + Mercaptopyruvate | cytosol | - | k79_117_32 | -
Acetyldiaminopimelate transaminase | 2-Oxoglutarate + N6 Acetyl LL 2 6 diaminoheptanedioate + H+ <-> N Acetyl L 2 amino 6 oxopimelate + L-Glutamate | cytosol | - | - | -
Aminopeptidase | Ala L glu L + H2O <-> L-Alanine + L-Glutamate | cytosol | - | k79_59_37 | -
Aminopeptidase | Ala L asp L + H2O <-> L-Alanine + L-Aspartate | cytosol | - | k79_59_37 | -
Aminopeptidase | H2O + H+ + Met L ala L C8H16N2O3S <-> L-Alanine + L-Methionine | cytosol | - | k79_59_37 | -
Aminopeptidase | Gly asp L + H2O <-> L-Aspartate + Glycine | cytosol | - | k79_59_37 | -
L-Aspartate 2-oxoglutarate aminotransferase | L-Arogenate + Oxaloacetate <-> L-Aspartate + Prephenate + H+ | cytosol | - | k79_58_60 | -
Aminopeptidase | Gly asn L + H2O <-> L-Asparagine + Glycine | cytosol | - | k79_59_37 | -
Aminopeptidase | Gly glu L + H2O <-> L-Glutamate + Glycine | cytosol | - | k79_59_37 | -
Ornithine transacetylase | N2-Acetyl-L-ornithine + L-Glutamate <-> N-Acetyl-L-glutamate + Ornithine | cytosol | 2.3.1.35 | - | -
Aminopeptidase | Gly pro L C7H12N2O3 + H2O -> Glycine + H+ + L-Proline | cytosol | - | k79_59_37 | -
Aminopeptidase | H2O + Proline-histidine-glutamine tripeptide -> L-Glutamate + L-Histidine + L-Proline | cytosol | - | k79_59_37 | -
Aminopeptidase | H2O + Serine-glutamine-glycine tripeptide -> L-Glutamate + Glycine + L-Serine | cytosol | - | k79_59_37 | -
Aspartate-semialdehyde dehydrogenase | 4-Phospho-L-aspartate + NADPH + H+ <-> L-Aspartate 4-semialdehyde + NADP+ + Phosphate | cytosol | - | k79_58_97 | -
Carbamoyl-phosphate synthase (glutamine-hydrolysing) | 2 ATP + L-Glutamine + H2O + Bicarbonate -> 2 ADP + Carbamoyl phosphate + L-Glutamate + 2 H+ + Phosphate | cytosol | - | k79_48_27 and k79_48_28 | -
3-deoxy-D-arabino-heptulosonate 7-phosphate synthetase | D-Erythrose 4-phosphate + H2O + Phosphoenolpyruvate -> 2-Dehydro-3-deoxy-D-arabino-heptonate 7-phosphate + Phosphate | cytosol | - | k79_65_46 | -
3-dehydroquinate synthase | 2-Dehydro-3-deoxy-D-arabino-heptonate 7-phosphate -> 3-Dehydroquinate + Phosphate | cytosol | - | k79_65_154 | -
Histidinol-phosphatase | H2O + L-Histidinol phosphate -> L-Histidinol + Phosphate | cytosol | - | k79_59_2 | -
Pyridoxal-5-phosphate synthase | Glyceraldehyde 3-phosphate + L-Glutamine + Alpha-D-Ribose 5-phosphate -> L-Glutamate + 3 H2O + H+ + Phosphate + Pyridoxal 5'-phosphate | cytosol | - | k79_120_52 and k79_120_53 | -
Pyridoxal-5-phosphate synthase | Glyceraldehyde 3-phosphate + L-Glutamine + D-Ribulose 5-phosphate -> L-Glutamate + 3 H2O + H+ + Phosphate + Pyridoxal 5'-phosphate | cytosol | - | k79_120_52 and k79_120_53 | -
2 oxobutanoyl coa phosphotransacetylation | 2-Methylbutanoyl-CoA + Phosphate -> 2 methylbutanoyl p + CoA | cytosol | - | k79_93_28 | -
2 methylbutanoyl p acyl kinase | 2 methylbutanoyl p + ADP -> 2 methyl butanoic acid + ATP | cytosol | - | k79_112_87 | -
Isovaleryl coa phosphotransacetylation | Isovaleryl-CoA + Phosphate -> CoA + Isovaleryl phosphate | cytosol | - | k79_93_28 | -
Isovaleryl p acyl kinase | ADP + Isovaleryl phosphate -> 3 methylbutanoic acid + ATP | cytosol | - | k79_112_87 | -
Isobutyryl phosphotransacetylase | Isobutyryl-CoA + Phosphate -> CoA + Isobutyryl phosphate | cytosol | - | k79_93_28 | -
Isobutyryl p acyl kinase | ADP + Isobutyryl phosphate -> 2 methylpropanoic acid + ATP | cytosol | - | k79_112_87 | -
2 methylpropanoic acid transport H symport | 2 methylpropanoic acid [cytosol] + H+ [cytosol] <-> 2 methylpropanoic acid [extracellular space] + H+ [extracellular space] | several | - | - | -
Shikimate kinase | ATP + Shikimate -> ADP + Shikimate 5-phosphate + H+ | cytosol | - | k79_83_98 | -
3-phosphoshikimate 1-carboxyvinyltransferase | Phosphoenolpyruvate + Shikimate 5-phosphate <-> 5-O-(1-Carboxyvinyl)-3-phosphoshikimate + Phosphate | cytosol | - | k79_65_155 | -
Chorismate synthase | 5-O-(1-Carboxyvinyl)-3-phosphoshikimate -> Chorismate + Phosphate | cytosol | - | k79_65_153 | -
Phenylpyruvate oxidation chemical | O2 + Phenylpyruvate -> Benzaldehyde + H+ + Oxalate | cytosol | - | - | -